HEPARAN SULFATE DEGRADATION in an organism or community that the file does not name
Subsystem of Reduced_model_CF_ZeLa_P8_Bio148 (LewisLabUCSD/iCHO3K), a genome-scale metabolic model of an organism or community that the file does not name. It holds 27 reactions and 8 genes.

- h2o + heparan sulfate proteoglycan -> protein-linked serine residue (glycosaminoglycan attachment site) + heparan sulfate, free chain in the lysosome. heparan sulfate proteoglycan protease, lysosome (endosome), no gene assigned.
- h2o + heparan sulfate, free chain <-> H+ + sulfate + heparan sulfate, degradation product 1 in the lysosome. N-acetylglucosamine-6-sulfatase, lysosomal, encoded by Gns.
- h2o + heparan sulfate, degradation product 1 -> H+ + sulfate + heparan sulfate, degradation product 2 in the lysosome. heparan-N-sulfatase, lysosomal, encoded by Sgsh.
- acetyl-coa [cytosol] + heparan sulfate, degradation product 2 [lysosome] -> CoA [cytosol] + H+ [lysosome] + heparan sulfate, degradation product 3 [lysosome]. heparan-glucosaminide N-acetyltransferase, lysosomal, encoded by Hgsnat.
- h2o + heparan sulfate, degradation product 3 -> n-acetyl-d-glucosamine + heparan sulfate, degradation product 4 in the lysosome. alpha-N-acetylglucosaminidase, lysosomal, encoded by Naglu.
- h2o + heparan sulfate, degradation product 4 -> l-iduronate + heparan sulfate, degradation product 5 in the lysosome. alpha-L-iduronidase, lysosomal, encoded by Idua.
- h2o + heparan sulfate, degradation product 5 <-> H+ + sulfate + heparan sulfate, degradation product 6 in the lysosome. N-acetylglucosamine-6-sulfatase, lysosomal, encoded by Gns.
- h2o + heparan sulfate, degradation product 6 -> H+ + sulfate + heparan sulfate, degradation product 7 in the lysosome. heparan-N-sulfatase, lysosomal, encoded by Sgsh.
- acetyl-coa [cytosol] + heparan sulfate, degradation product 7 [lysosome] -> CoA [cytosol] + H+ [lysosome] + heparan sulfate, degradation product 8 [lysosome]. heparan-glucosaminide N-acetyltransferase, lysosomal, encoded by Hgsnat.
- h2o + heparan sulfate, degradation product 8 -> n-acetyl-d-glucosamine + heparan sulfate, degradation product 9 in the lysosome. alpha-N-acetylglucosaminidase, lysosomal, encoded by Naglu.
- h2o + heparan sulfate, degradation product 9 -> d-glucuronate + heparan sulfate, degradation product 10 in the lysosome. beta-glucuronidase, lysosomal, encoded by Hpse or Gusb.
- h2o + heparan sulfate, degradation product 10 <-> H+ + sulfate + heparan sulfate, degradation product 11 in the lysosome. N-acetylglucosamine-3-sulfatase, lysosomal, no gene assigned.
- h2o + heparan sulfate, degradation product 11 <-> H+ + sulfate + heparan sulfate, degradation product 12 in the lysosome. N-acetylglucosamine-6-sulfatase, lysosomal, encoded by Gns.
- h2o + heparan sulfate, degradation product 12 -> H+ + sulfate + heparan sulfate, degradation product 13 in the lysosome. heparan-N-sulfatase, lysosomal, encoded by Sgsh.
- acetyl-coa [cytosol] + heparan sulfate, degradation product 13 [lysosome] -> CoA [cytosol] + H+ [lysosome] + heparan sulfate, degradation product 14 [lysosome]. heparan-glucosaminide N-acetyltransferase, lysosomal, encoded by Hgsnat.
- h2o + heparan sulfate, degradation product 14 -> n-acetyl-d-glucosamine + heparan sulfate, degradation product 15 in the lysosome. alpha-N-acetylglucosaminidase, lysosomal, encoded by Naglu.
- h2o + heparan sulfate, degradation product 15 -> H+ + sulfate + heparan sulfate, degradation product 16 in the lysosome. iduronate-2-sulfatase, lysosomal, encoded by Ids.
- h2o + heparan sulfate, degradation product 16 -> l-iduronate + heparan sulfate, degradation product 17 in the lysosome. alpha-L-iduronidase, lysosomal, encoded by Idua.
- h2o + heparan sulfate, degradation product 17 <-> H+ + sulfate + heparan sulfate, degradation product 18 in the lysosome. N-acetylglucosamine-3-sulfatase, lysosomal, no gene assigned.
- h2o + heparan sulfate, degradation product 18 -> H+ + sulfate + heparan sulfate, degradation product 19 in the lysosome. heparan-N-sulfatase, lysosomal, encoded by Sgsh.
- acetyl-coa [cytosol] + heparan sulfate, degradation product 19 [lysosome] -> CoA [cytosol] + H+ [lysosome] + heparan sulfate, degradation product 20 [lysosome]. heparan-glucosaminide N-acetyltransferase, lysosomal, encoded by Hgsnat.
- h2o + heparan sulfate, degradation product 20 -> n-acetyl-d-glucosamine + heparan sulfate, degradation product 21 in the lysosome. alpha-N-acetylglucosaminidase, lysosomal, encoded by Naglu.
- h2o + heparan sulfate, degradation product 21 -> H+ + sulfate + heparan sulfate, degradation product 22 in the lysosome. iduronate-2-sulfatase, lysosomal, encoded by Ids.
- h2o + heparan sulfate, degradation product 22 -> l-iduronate + heparan sulfate, degradation product 23 in the lysosome. alpha-L-iduronidase, lysosomal, encoded by Idua.
- h2o + heparan sulfate, degradation product 23 <-> H+ + sulfate + heparan sulfate, degradation product 24 in the lysosome. N-acetylglucosamine-3-sulfatase, lysosomal, no gene assigned.
- h2o + heparan sulfate, degradation product 24 -> n-acetyl-d-glucosamine + heparan sulfate, degradation product 25 in the lysosome. alpha-N-acetylglucosaminidase, lysosomal, encoded by Naglu.
- 3 h2o + heparan sulfate, degradation product 25 -> 2 d-galactose + d-glucuronate + aldehydo-d-xylose in the lysosome. degradation of proteoglycan linkage region, lysosomal, no gene assigned.